Organism: Subdoligranulum variabile DSM 15176
Category: Metabolite Pathway / Metabolic
Propagated by homology from SMP0000834

## Summary
This pathway shows the biosynthesis of methionine, which is an energy-costly process. Lysine biosynthesis produces L-Aspartate-semialdehyde, which later on is catalyzed to L-homoserine by bifunctional aspartokinase (also named homoserine dehydrogenase) 1 and 2. Homoserine is then activated by O-succinylation to form O-succinyl-L-homoserine via homoserine O-succinyltransferase (metA). Combining with L-cysteine, O-succinyl-L-homoserine form L-cystathionine and succinic acid by cystathionine gamma-synthase (metB). Cleavage of L-cystathionine by cystathionine beta-lyase (metC) or Protein MalY(as ) generates two small molecules: homocysteine and 2-aminoprop-2-enoate. Methionine synthase(MetH) or 5-methyltetrahydropteroyltriglutamate--homocysteine methyltransferase(MetE) will catalyzehomocysteine to form the final product: methionine. In E.coli, MetH can only function with existence of cobalamin (Vitamin B12), which can be available in the guy; without cobalamin, MetE will not be repressed so that it will catalyze the methionine. Methionine can be transported out of cell (into periplasmic space) by leucine efflux transporter.

Pathway: Methionine Biosynthesis (SMP0395272)